# Metabolic pathways - Alteromonas stellipolaris LMG 21861 (part 7 of 8)
KEGG pathway asq01100
Organism: Alteromonas stellipolaris LMG 21861 (Prokaryotes > Bacteria > other Gammaproteobacteria > Alteromonas)
The steps and any description are KEGG's general ones. This genome's genes are matched to them by orthology.

## Further reactions
CMP <=> Cytidine. ATP + Cytidine <=> ADP + CMP (R00513, EC 2.7.1.48). Catalysed by uridine kinase: AVL57_18275.
CMP <=> Cytidine. UTP + Cytidine <=> UDP + CMP (R00516). Catalysed by uridine kinase: AVL57_18275.
CMP <=> Cytidine. GTP + Cytidine <=> GDP + CMP (R00517, EC 2.7.1.48). Catalysed by uridine kinase: AVL57_18275.
CMP <=> Cytidine. dATP + Cytidine <=> dADP + CMP (R01548). Catalysed by uridine kinase: AVL57_18275.
CMP <=> Cytidine. dGTP + Cytidine <=> dGDP + CMP (R02091). Catalysed by uridine kinase: AVL57_18275.
CMP <=> Cytidine. dCTP + Cytidine <=> dCDP + CMP (R02371). Catalysed by uridine kinase: AVL57_18275.
CMP <=> Cytidine. dUTP + Cytidine <=> dUDP + CMP (R02372). Catalysed by uridine kinase: AVL57_18275.
CDP <=> CMP. ATP + CMP <=> ADP + CDP (R00512, EC 2.7.4.25). Catalysed by CMP/dCMP kinase: AVL57_06790.
dCTP <=> dUTP. dCTP + H2O <=> dUTP + Ammonia (R02325, EC 3.5.4.13). Catalysed by dCTP deaminase: AVL57_13295.
dUDP <=> dUMP. ATP + dUMP <=> ADP + dUDP (R02098, EC 2.7.4.9). Catalysed by dTMP kinase: AVL57_07975.
D-Proline <=> 1-Pyrroline-2-carboxylate. D-Proline + Oxygen <=> 1-Pyrroline-2-carboxylate + Hydrogen peroxide (R02894, EC 1.4.3.3). Catalysed by D-amino-acid oxidase: AVL57_13215.
Glutaconyl-1-CoA <=> Crotonoyl-CoA. Glutaconyl-1-CoA <=> Crotonoyl-CoA + CO2 (R03028, EC 1.3.8.6, 7.2.4.5). Catalysed by carboxybiotin decarboxylase: AVL57_10745.
D-Lysine <=> 6-Amino-2-oxohexanoate. D-Lysine + 2-Oxo acid <=> 6-Amino-2-oxohexanoate + D-Amino acid (R02851, EC 2.6.1.21). Catalysed by D-alanine transaminase: AVL57_07285.
L-Serine <=> D-Serine (R00589, EC 5.1.1.10). Catalysed by amino-acid racemase: AVL57_20505.
L-Serine <=> Dehydroalanine. L-Serine <=> Dehydroalanine + H2O (R00590, EC 4.3.1.17). Catalysed by L-serine dehydratase: AVL57_01745, AVL57_06170.
L-Serine <=> 5,10-Methylenetetrahydromethanopterin. L-Serine + 5,6,7,8-Tetrahydromethanopterin <=> 5,10-Methylenetetrahydromethanopterin + Glycine + H2O (R09099, EC 2.1.2.1). Catalysed by glycine hydroxymethyltransferase: glyA.
Chitobiose <=> N-Acetyl-D-glucosamine. Chitobiose + H2O <=> 2 N-Acetyl-D-glucosamine (R00022, EC 3.2.1.52). Catalysed by beta-N-acetylhexosaminidase: AVL57_03695, AVL57_08420.
Uroporphyrinogen I <=> Coproporphyrinogen I. Uroporphyrinogen I <=> Coproporphyrinogen I + 4 CO2 (R04972, EC 4.1.1.37). Catalysed by uroporphyrinogen decarboxylase: hemE.
Heme <=> Heme O. Heme + H2O + trans,trans-Farnesyl diphosphate <=> Heme O + Diphosphate (R07411, EC 2.5.1.141). Catalysed by heme o synthase: AVL57_15595, AVL57_20545.
L-Proline <=> Hydroxyproline. L-Proline + 2-Oxoglutarate + Oxygen <=> Hydroxyproline + Succinate + CO2 (R01252, EC 1.14.11.2). Catalysed by prolyl 4-hydroxylase: AVL57_04780, AVL57_10635.
Hydroxyproline <=> L-1-Pyrroline-3-hydroxy-5-carboxylate. Hydroxyproline + NAD+ <=> L-1-Pyrroline-3-hydroxy-5-carboxylate + NADH + H+ (R03291, EC 1.5.1.2). Catalysed by pyrroline-5-carboxylate reductase: AVL57_16535.
Hydroxyproline <=> L-1-Pyrroline-3-hydroxy-5-carboxylate. Hydroxyproline + NADP+ <=> L-1-Pyrroline-3-hydroxy-5-carboxylate + NADPH + H+ (R03293, EC 1.5.1.2). Catalysed by pyrroline-5-carboxylate reductase: AVL57_16535.
alpha-D-Ribose 1-phosphate <=> D-Ribose 5-phosphate (R01057, EC 5.4.2.2). Catalysed by phosphoglucomutase: AVL57_08870.
UMP <=> UTP. UTP + H2O <=> UMP + Diphosphate (R00662, EC 3.6.1.9, 3.6.1.-). Catalysed by nucleoside triphosphate diphosphatase: AVL57_04965; nucleoside triphosphate pyrophosphatase: AVL57_02645; UTP pyrophosphatase: AVL57_15885.
UMP <=> Uridine. UMP + H2O <=> Uridine + Orthophosphate (R00963, EC 3.1.3.5). Catalysed by 5'/3'-nucleotidase: AVL57_04015.
UMP <=> Uracil. UMP + Diphosphate <=> Uracil + 5-Phospho-alpha-D-ribose 1-diphosphate (R00966, EC 2.4.2.9). Catalysed by uracil phosphoribosyltransferase: upp (AVL57_15095).
UMP <=> Uridine. UTP + Uridine <=> UDP + UMP (R00967). Catalysed by uridine kinase: AVL57_18275.
UMP <=> Uridine. GTP + Uridine <=> GDP + UMP (R00968, EC 2.7.1.48). Catalysed by uridine kinase: AVL57_18275.
UMP <=> Uridine. ITP + Uridine <=> IDP + UMP (R00970). Catalysed by uridine kinase: AVL57_18275.
UMP <=> Uridine. dGTP + Uridine <=> dGDP + UMP (R01880). Catalysed by uridine kinase: AVL57_18275.
UMP <=> Uridine. dTTP + Uridine <=> dTDP + UMP (R02097). Catalysed by uridine kinase: AVL57_18275.
UMP <=> Uridine. dCTP + Uridine <=> dCDP + UMP (R02327). Catalysed by uridine kinase: AVL57_18275.
UMP <=> Uridine. dUTP + Uridine <=> dUDP + UMP (R02332). Catalysed by uridine kinase: AVL57_18275.
UMP <=> Uracil. UMP + H2O <=> Uracil + D-Ribose 5-phosphate (R12955, EC 3.2.2.10). Catalysed by pyrimidine/purine-5'-nucleotide nucleosidase: AVL57_05895.
Riboflavin <=> FMN. FMN + H2O <=> Riboflavin + Orthophosphate (R00548, EC 3.1.3.102, 3.1.3.2). Catalysed by tartrate-resistant acid phosphatase type 5: AVL57_08235; FMN hydrolase / 5-amino-6-(5-phospho-D-ribitylamino)uracil phosphatase: AVL57_02250.
Thiamin diphosphate <=> Thiamin monophosphate. Thiamin diphosphate + H2O <=> Thiamin monophosphate + Orthophosphate (R00615, EC 3.6.1.-). Catalysed by ribosome biogenesis GTPase / thiamine phosphate phosphatase: AVL57_03490.
Thiamin diphosphate <=> Thiamin triphosphate. Thiamin diphosphate + ADP <=> Thiamin triphosphate + AMP (R11319, EC 2.7.4.3). Catalysed by adenylate kinase: AVL57_13985.
Inositol 1-phosphate <=> myo-Inositol. Inositol 1-phosphate + H2O <=> myo-Inositol + Orthophosphate (R01185, EC 3.1.3.25). Catalysed by myo-inositol-1(or 4)-monophosphatase: AVL57_14720.
Menaquinone <=> Menaquinol. Menaquinone + H+ + NADH <=> Menaquinol + NAD+ (R02964, EC 1.6.5.2). Catalysed by NAD(P)H dehydrogenase (quinone): AVL57_07010.
2-Polyprenyl-6-methoxyphenol <=> 2-Polyprenyl-6-methoxy-1,4-benzoquinone. 2-Polyprenyl-6-methoxyphenol + Oxygen <=> 2-Polyprenyl-6-methoxy-1,4-benzoquinone + H2O (R08773, EC 1.14.13.-). Catalysed by 2-octaprenyl-6-methoxyphenol hydroxylase: AVL57_16140.
2-Polyprenyl-6-methoxy-1,4-benzoquinone <=> 2-Polyprenyl-3-methyl-6-methoxy-1,4-benzoquinone. 2-Polyprenyl-6-methoxy-1,4-benzoquinone + S-Adenosyl-L-methionine <=> 2-Polyprenyl-3-methyl-6-methoxy-1,4-benzoquinone + S-Adenosyl-L-homocysteine (R08774). Catalysed by demethylmenaquinone methyltransferase / 2-methoxy-6-polyprenyl-1,4-benzoquinol methylase: ubiE.
2-Polyprenyl-3-methyl-6-methoxy-1,4-benzoquinone <=> 2-Polyprenyl-3-methyl-5-hydroxy-6-methoxy-1,4-benzoquinone. 2-Polyprenyl-3-methyl-6-methoxy-1,4-benzoquinone + Reduced acceptor + Oxygen <=> 2-Polyprenyl-3-methyl-5-hydroxy-6-methoxy-1,4-benzoquinone + Acceptor + H2O (R08775, EC 1.14.13.-). Catalysed by 3-demethoxyubiquinol 3-hydroxylase: ubiF.
Links Ubiquinol and Ubiquinone. 2 Ubiquinol + Oxygen + 4 H+ <=> 2 Ubiquinone + 2 H2O + 4 H+ (R11325, EC 7.1.1.7). Catalysed by cytochrome bd ubiquinol oxidase subunit I: AVL57_19725, ubiquinol; cytochrome bd ubiquinol oxidase subunit II: AVL57_18735, AVL57_19720.
Links Ubiquinol and Ubiquinone. 2 Ubiquinol + Oxygen + 8 H+ <=> 2 Ubiquinone + 2 H2O + 8 H+ (R11335, EC 7.1.1.3). Catalysed by cytochrome o ubiquinol oxidase subunit II: AVL57_15575; cytochrome o ubiquinol oxidase subunit I: AVL57_15580.
meso-2,6-Diaminoheptanedioate <=> UDP-N-acetylmuramoyl-L-alanyl-gamma-D-glutamyl-meso-2,6-diaminopimelate. ATP + UDP-N-acetylmuramoyl-L-alanyl-D-glutamate + meso-2,6-Diaminoheptanedioate <=> ADP + Orthophosphate + UDP-N-acetylmuramoyl-L-alanyl-gamma-D-glutamyl-meso-2,6-diaminopimelate (R02788, EC 6.3.2.13). Catalysed by UDP-N-acetylmuramoyl-L-alanyl-D-glutamate--2,6-diaminopimelate ligase: AVL57_16390.
UDP-N-acetylmuramoyl-L-alanyl-gamma-D-glutamyl-meso-2,6-diaminopimelate <=> UDP-N-acetylmuramoyl-L-alanyl-D-glutamyl-6-carboxy-L-lysyl-D-alanyl-D-alanine. ATP + UDP-N-acetylmuramoyl-L-alanyl-gamma-D-glutamyl-meso-2,6-diaminopimelate + D-Alanyl-D-alanine <=> ADP + Orthophosphate + UDP-N-acetylmuramoyl-L-alanyl-D-glutamyl-6-carboxy-L-lysyl-D-alanyl-D-alanine (R04617, EC 6.3.2.10). Catalysed by UDP-N-acetylmuramoyl-tripeptide--D-alanyl-D-alanine ligase: murF (AVL57_16385).
UDP-N-acetylmuramoyl-L-alanyl-D-glutamyl-6-carboxy-L-lysyl-D-alanyl-D-alanine <=> Undecaprenyl-diphospho-N-acetylmuramoyl-L-alanyl-D-glutamyl-meso-2,6-diaminopimeloyl-D-alanyl-D-alanine. UDP-N-acetylmuramoyl-L-alanyl-D-glutamyl-6-carboxy-L-lysyl-D-alanyl-D-alanine + di-trans,poly-cis-Undecaprenyl phosphate <=> UMP + Undecaprenyl-diphospho-N-acetylmuramoyl-L-alanyl-D-glutamyl-meso-2,6-diaminopimeloyl-D-alanyl-D-alanine (R05630, EC 2.7.8.13). Catalysed by phospho-N-acetylmuramoyl-pentapeptide-transferase: AVL57_16380.
Undecaprenyl-diphospho-N-acetylmuramoyl-L-alanyl-D-glutamyl-meso-2,6-diaminopimeloyl-D-alanyl-D-alanine <=> Undecaprenyl-diphospho-N-acetylmuramoyl-(N-acetylglucosamine)-L-alanyl-D-glutamyl-meso-2,6-diaminopimeloyl-D-alanyl-D-alanine. Undecaprenyl-diphospho-N-acetylmuramoyl-L-alanyl-D-glutamyl-meso-2,6-diaminopimeloyl-D-alanyl-D-alanine + UDP-N-acetyl-alpha-D-glucosamine <=> Undecaprenyl-diphospho-N-acetylmuramoyl-(N-acetylglucosamine)-L-alanyl-D-glutamyl-meso-2,6-diaminopimeloyl-D-alanyl-D-alanine + UDP (R05032, EC 2.4.1.227). Catalysed by UDP-N-acetylglucosamine--N-acetylmuramyl-(pentapeptide) pyrophosphoryl-undecaprenol N-acetylglucosamine transferase: murG (AVL57_16365).
UDP-glucose <=> D-Glucose 1-phosphate. UDP-glucose + H2O <=> UMP + D-Glucose 1-phosphate (R00287, EC 3.6.1.9). Catalysed by nucleoside triphosphate diphosphatase: AVL57_04965.
Sucrose <=> D-Glucose 1-phosphate. Sucrose + Orthophosphate <=> D-Fructose + D-Glucose 1-phosphate (R00803, EC 2.4.1.7). Catalysed by sucrose phosphorylase: AVL57_07090, AVL57_15465.
Sucrose <=> D-Fructose. Sucrose + Amylose <=> D-Fructose + Amylose (R01823, EC 2.4.1.4). Catalysed by amylosucrase: AVL57_19250.
alpha,alpha-Trehalose <=> D-Glucose. alpha,alpha-Trehalose + H2O <=> 2 D-Glucose (R00010, EC 3.2.1.28). Catalysed by alpha,alpha-trehalase: AVL57_02850.
UDP-glucose <=> Cellulose. UDP-glucose + Cellulose <=> UDP + Cellulose (R02889, EC 2.4.1.12). Catalysed by cellulose synthase (UDP-forming): AVL57_18070.
Cellobiose <=> D-Glucose. Cellobiose + H2O <=> 2 D-Glucose (R00306, EC 3.2.1.21). Catalysed by beta-glucosidase: AVL57_05410, AVL57_19615; beta-glucosidase: AVL57_19575, AVL57_20810.
Cellulose <=> Cellodextrin. Cellulose + H2O <=> Cellulose + Cellodextrin (R11307, EC 3.2.1.4). Catalysed by endoglucanase: AVL57_05390.
Cellodextrin <=> Cellobiose. Cellodextrin + (n-2) H2O <=> (n-2) D-Glucose + Cellobiose (R02887, EC 3.2.1.21). Catalysed by beta-glucosidase: AVL57_05410, AVL57_19615; beta-glucosidase: AVL57_19575, AVL57_20810.
Cellodextrin <=> Cellobiose (R11308, EC 3.2.1.4). Catalysed by endoglucanase: AVL57_05390.
beta-D-Glucoside <=> D-Glucose. beta-D-Glucoside + H2O <=> D-Glucose + ROH (R03527, EC 3.2.1.21). Catalysed by beta-glucosidase: AVL57_05410, AVL57_19615; beta-glucosidase: AVL57_19575, AVL57_20810.
D-Glucuronolactone <=> D-Glucarate. D-Glucuronolactone + NAD+ + 2 H2O <=> D-Glucarate + NADH + H+ (R02957, EC 1.2.1.3). Catalysed by aldehyde dehydrogenase (NAD+): AVL57_03670.
Indole-3-acetaldehyde <=> Indole-3-acetate. Indole-3-acetaldehyde + NAD+ + H2O <=> Indole-3-acetate + NADH + H+ (R02678, EC 1.2.1.3). Catalysed by aldehyde dehydrogenase (NAD+): AVL57_03670.
(Indol-3-yl)acetamide <=> Indole-3-acetate. (Indol-3-yl)acetamide + H2O <=> Indole-3-acetate + Ammonia (R03096, EC 3.5.1.4). Catalysed by amidase: AVL57_08630, AVL57_20195.
3-Hydroxyanthranilate <=> Cinnavalininate. 2 3-Hydroxyanthranilate + 4 Oxygen <=> Cinnavalininate + 2 Superoxide + 2 Hydrogen peroxide + 2 H+ (R02670, EC 1.11.1.21, 1.11.1.6). Catalysed by catalase: AVL57_13240, AVL57_18400; catalase-peroxidase: AVL57_17735, AVL57_18235.
Nicotinate D-ribonucleotide <=> Deamino-NAD+. Deamino-NAD+ + H2O <=> AMP + Nicotinate D-ribonucleotide (R03004, EC 3.6.1.22, 3.6.1.9). Catalysed by NAD+ diphosphatase: AVL57_19455; nucleoside triphosphate diphosphatase: AVL57_04965.
Nicotinate D-ribonucleotide <=> Nicotinate D-ribonucleoside. Nicotinate D-ribonucleotide + H2O <=> Nicotinate D-ribonucleoside + Orthophosphate (R03346, EC 3.1.3.5). Catalysed by 5'/3'-nucleotidase: AVL57_04015.
NAD+ <=> NADP+. ATP + NAD+ <=> ADP + NADP+ (R00104, EC 2.7.1.23). Catalysed by NAD+ kinase: ppnK (AVL57_09220).
NAD+ <=> NADP+. NADPH + NAD+ <=> NADP+ + NADH (R00112, EC 1.6.1.1). Catalysed by NAD(P) transhydrogenase: AVL57_17870.
NAD+ <=> Nicotinamide. NAD+ + Histone N6-acetyl-L-lysine + H2O <=> Nicotinamide + Histone-L-lysine + O-Acetyl-ADP-ribose + H+ (R10633, EC 2.3.1.286). Catalysed by NAD-dependent protein deacetylase/lipoamidase: AVL57_06505.
NAD+ <=> Nicotinamide. NAD+ + Protein N6-acetyl-L-lysine + H2O <=> Nicotinamide + Protein lysine + O-Acetyl-ADP-ribose + H+ (R10634, EC 2.3.1.286). Catalysed by NAD-dependent protein deacetylase/lipoamidase: AVL57_06505.
NAD+ <=> NADP+. NADPH + NAD+ + H+ <=> NADP+ + NADH + H+ (R13176, EC 7.1.1.1). Catalysed by proton-translocating NAD(P)+ transhydrogenase subunit alpha: AVL57_20090, AVL57_20095; proton-translocating NAD(P)+ transhydrogenase subunit beta: AVL57_20085.
dGDP <=> dGTP. dGTP + Pyruvate <=> dGDP + Phosphoenolpyruvate (R01858, EC 2.7.1.40). Catalysed by pyruvate kinase: AVL57_12875.
dGDP <=> dGMP. ATP + dGMP <=> ADP + dGDP (R02090, EC 2.7.4.8). Catalysed by guanylate kinase: AVL57_02015.
dCDP <=> dCMP. ATP + dCMP <=> ADP + dCDP (R01665, EC 2.7.4.25). Catalysed by CMP/dCMP kinase: AVL57_06790.
4-Methyl-2-oxopentanoate <=> L-Leucine. L-Leucine + H2O + NAD+ <=> 4-Methyl-2-oxopentanoate + Ammonia + NADH + H+ (R01088, EC 1.4.1.9). Catalysed by leucine dehydrogenase: AVL57_10670.
Links Enzyme N6-(lipoyl)lysine + 4-Methyl-2-oxopentanoate and [Dihydrolipoyllysine-residue (2-methylpropanoyl)transferase] S-(3-methylbutanoyl)dihydrolipoyllysine. 4-Methyl-2-oxopentanoate + Enzyme N6-(lipoyl)lysine <=> [Dihydrolipoyllysine-residue (2-methylpropanoyl)transferase] S-(3-methylbutanoyl)dihydrolipoyllysine + CO2 (R01702, EC 1.2.4.4). Catalysed by 2-oxoisovalerate dehydrogenase E1 component subunit alpha: AVL57_06200; 2-oxoisovalerate dehydrogenase E1 component subunit beta: AVL57_06205.
2-(alpha-D-Mannosyl)-3-phosphoglycerate <=> 2-O-(alpha-D-Mannosyl)-D-glycerate. 2-(alpha-D-Mannosyl)-3-phosphoglycerate + H2O <=> 2-O-(alpha-D-Mannosyl)-D-glycerate + Orthophosphate (R05790, EC 3.1.3.70). Catalysed by mannosyl-3-phosphoglycerate phosphatase: AVL57_07080.
L-Alanine <=> Pyruvate. L-Alanine + NAD+ + H2O <=> Pyruvate + Ammonia + NADH + H+ (R00396, EC 1.4.1.1). Catalysed by alanine dehydrogenase: AVL57_06755.
L-Alanine <=> D-Alanine (R00401, EC 5.1.1.1). Catalysed by alanine racemase: AVL57_03720.
4-Guanidinobutanamide <=> 4-Guanidinobutanoate. 4-Guanidinobutanamide + H2O <=> 4-Guanidinobutanoate + Ammonia (R03180, EC 3.5.1.4). Catalysed by amidase: AVL57_08630, AVL57_20195.
L-Arginine <=> D-Arginine (R00567, EC 5.1.1.10). Catalysed by amino-acid racemase: AVL57_20505.
D-Arginine <=> 5-Guanidino-2-oxopentanoate. D-Arginine + H2O + Oxygen <=> 5-Guanidino-2-oxopentanoate + Ammonia + Hydrogen peroxide (R02923, EC 1.4.3.3). Catalysed by D-amino-acid oxidase: AVL57_13215.
4-Guanidinobutanal <=> 4-Guanidinobutanoate. 4-Guanidinobutanal + NAD+ + H2O <=> 4-Guanidinobutanoate + NADH + H+ (R03177, EC 1.2.1.54). Catalysed by 4-guanidinobutyraldehyde dehydrogenase / NAD-dependent aldehyde dehydrogenase: AVL57_01780.
D-Arginine <=> 5-Guanidino-2-oxopentanoate. D-Arginine + 2-Oxo acid <=> 5-Guanidino-2-oxopentanoate + D-Amino acid (R02924, EC 2.6.1.21). Catalysed by D-alanine transaminase: AVL57_07285.
Indole <=> L-Tryptophan. L-Serine + Indole <=> L-Tryptophan + H2O (R00674, EC 4.2.1.20). Catalysed by tryptophan synthase alpha chain: AVL57_09320; tryptophan synthase beta chain: AVL57_09315.
Pyridoxal phosphate <=> Pyridoxamine phosphate. Pyridoxamine phosphate + H2O + Oxygen <=> Pyridoxal phosphate + Ammonia + Hydrogen peroxide (R00277, EC 1.4.3.5). Catalysed by pyridoxamine 5'-phosphate oxidase: AVL57_07960, AVL57_14285.
D-Gluconic acid <=> 6-Phospho-D-gluconate. ATP + D-Gluconic acid <=> ADP + 6-Phospho-D-gluconate (R01737, EC 2.7.1.12). Catalysed by gluconokinase: AVL57_07275, AVL57_07840.
2-Dehydro-3-deoxy-D-gluconate <=> (4S)-4,6-Dihydroxy-2,5-dioxohexanoate. 2-Dehydro-3-deoxy-D-gluconate + NAD+ <=> (4S)-4,6-Dihydroxy-2,5-dioxohexanoate + NADH + H+ (R01542, EC 1.1.1.127). Catalysed by 2-dehydro-3-deoxy-D-gluconate 5-dehydrogenase: AVL57_04190, AVL57_12965.
O-Phospho-L-serine <=> L-Cysteine. O-Phospho-L-serine + Hydrogen sulfide <=> L-Cysteine + Orthophosphate (R07274, EC 2.5.1.47). Catalysed by cysteine synthase: AVL57_07120, AVL57_18750.
Thymine <=> Thymidine. Thymidine + Orthophosphate <=> Thymine + 2-Deoxy-D-ribose 1-phosphate (R01570, EC 2.4.2.2). Catalysed by purine/pyrimidine-nucleoside phosphorylase: AVL57_07750.
Thymidine <=> dTMP. ATP + Thymidine <=> ADP + dTMP (R01567, EC 2.7.1.21). Catalysed by thymidine kinase: AVL57_15080.
dTTP <=> dTMP. dTTP + H2O <=> dTMP + Diphosphate (R11323, EC 3.6.1.9, 3.6.1.-). Catalysed by nucleoside triphosphate diphosphatase: AVL57_04965; nucleoside triphosphate pyrophosphatase: AVL57_02645.
dTMP <=> Thymine. dTMP + H2O <=> Thymine + 2-Deoxy-D-ribose 1-phosphate (R12956, EC 3.2.2.10). Catalysed by pyrimidine/purine-5'-nucleotide nucleosidase: AVL57_05895.
Thymidine <=> dTMP. dTMP + H2O <=> Thymidine + Orthophosphate (R01569, EC 3.1.3.5, 3.1.3.89). Catalysed by 5'/3'-nucleotidase: AVL57_04015; 5'-deoxynucleotidase: AVL57_07345, AVL57_12755.
7,8-Diaminononanoate <=> 8-Amino-7-(carboxyamino)nonanoate. 7,8-Diaminononanoate + CO2 <=> 8-Amino-7-(carboxyamino)nonanoate (R12933, EC 6.3.3.3). Catalysed by dethiobiotin synthetase: AVL57_09500.
3-Hydroxypimeloyl-CoA <=> 3-Oxopimeloyl-CoA. 3-Hydroxypimeloyl-CoA + NAD+ <=> 3-Oxopimeloyl-CoA + NADH + H+ (R05305, EC 1.1.1.35). Catalysed by 3-hydroxyacyl-CoA dehydrogenase / enoyl-CoA hydratase / 3-hydroxybutyryl-CoA epimerase: fadJ; 3-hydroxyacyl-CoA dehydrogenase / enoyl-CoA hydratase / 3-hydroxybutyryl-CoA epimerase / enoyl-CoA isomerase: fadB; 3-hydroxyacyl-CoA dehydrogenase: AVL57_12250.
3-Oxopimeloyl-CoA <=> Glutaryl-CoA. 3-Oxopimeloyl-CoA + CoA <=> Glutaryl-CoA + Acetyl-CoA (R05586, EC 2.3.1.16). Catalysed by acetyl-CoA acyltransferase: AVL57_12245, fadA, AVL57_10055.
Allantoate <=> (S)-Ureidoglycine. Allantoate + H2O <=> (S)-Ureidoglycine + Ammonia + CO2 (R02423, EC 3.5.3.9). Catalysed by allantoate deiminase: AVL57_08650.
HCO3- <=> CO2. HCO3- + H+ <=> CO2 + H2O (R10092, EC 4.2.1.1). Catalysed by carbonic anhydrase: AVL57_10820.
(S)-Ureidoglycine <=> Glycine. (S)-Ureidoglycine + Glyoxylate <=> Glycine + Oxalureate (R10908, EC 2.6.1.112). Catalysed by (S)-ureidoglycine---glyoxylate transaminase: AVL57_08645.
Starch <=> Dextrin. Starch <=> Dextrin + Maltose (R02112, EC 3.2.1.1). Catalysed by alpha-amylase: AVL57_18375.
Maltodextrin <=> Maltose. Maltodextrin + H2O <=> Maltose (R11262, EC 3.2.1.1). Catalysed by alpha-amylase: AVL57_18375.
Maltose <=> D-Glucose. Amylose + n D-Glucose <=> n Maltose (R05196, EC 2.4.1.25). Catalysed by 4-alpha-glucanotransferase: AVL57_12830.
7,8-Dihydrobiopterin <=> Biopterin. 7,8-Dihydrobiopterin + NADP+ <=> Biopterin + NADPH + H+ (R12644, EC 1.5.1.33). Catalysed by pteridine reductase: AVL57_08600.
Tetrahydrobiopterin <=> Biopterin. Tetrahydrobiopterin + 2 NADP+ <=> Biopterin + 2 NADPH + 2 H+ (R01812, EC 1.5.1.33). Catalysed by pteridine reductase: AVL57_08600.
Tetrahydrobiopterin <=> 4a-Hydroxytetrahydrobiopterin. L-Phenylalanine + Tetrahydrobiopterin + Oxygen <=> L-Tyrosine + 4a-Hydroxytetrahydrobiopterin (R07211, EC 1.14.16.1). Catalysed by phenylalanine-4-hydroxylase: phhA.
4a-Hydroxytetrahydrobiopterin <=> Dihydrobiopterin. 4a-Hydroxytetrahydrobiopterin <=> Dihydrobiopterin + H2O (R04734, EC 4.2.1.96). Catalysed by 4a-hydroxytetrahydrobiopterin dehydratase: AVL57_12155.
Tetrahydrobiopterin <=> 7,8-Dihydrobiopterin. Tetrahydrobiopterin + NADP+ <=> 7,8-Dihydrobiopterin + NADPH + H+ (R11765, EC 1.5.1.3, 1.5.1.33). Catalysed by dihydrofolate reductase: AVL57_03990; pteridine reductase: AVL57_08600.
Naringenin <=> Naringenin 7-O-beta-D-glucoside. Naringenin 7-O-beta-D-glucoside + H2O <=> Naringenin + beta-D-Glucose (R13081, EC 3.2.1.21). Catalysed by beta-glucosidase: AVL57_05410, AVL57_19615; beta-glucosidase: AVL57_19575, AVL57_20810.
(S)-4-Hydroxymandelonitrile <=> Dhurrin. Dhurrin + H2O <=> (S)-4-Hydroxymandelonitrile + beta-D-Glucose (R10035, EC 3.2.1.21). Catalysed by beta-glucosidase: AVL57_05410, AVL57_19615; beta-glucosidase: AVL57_19575, AVL57_20810.
Reduced FMN <=> Prenylated FMNH2. Dimethylallyl phosphate + Reduced FMN <=> Prenylated FMNH2 + Orthophosphate (R11225, EC 2.5.1.129). Catalysed by flavin prenyltransferase: AVL57_02300.
S-(Hydroxymethyl)glutathione <=> S-Formylglutathione. S-(Hydroxymethyl)glutathione + NAD+ <=> S-Formylglutathione + NADH + H+ (R06983, EC 1.1.1.284). Catalysed by S-(hydroxymethyl)glutathione dehydrogenase / alcohol dehydrogenase: AVL57_16620.
S-Formylglutathione <=> Formate. S-Formylglutathione + H2O <=> Formate + Glutathione (R00527, EC 3.1.2.12). Catalysed by S-formylglutathione hydrolase: AVL57_17970.
Molybdoenzyme molybdenum cofactor <=> Guanylyl molybdenum cofactor. Molybdoenzyme molybdenum cofactor + GTP <=> Guanylyl molybdenum cofactor + Diphosphate (R11581, EC 2.7.7.77). Catalysed by molybdenum cofactor guanylyltransferase: AVL57_13125.
Molybdoenzyme molybdenum cofactor <=> Cytidylyl molybdenum cofactor. Molybdoenzyme molybdenum cofactor + CTP <=> Cytidylyl molybdenum cofactor + Diphosphate (R11582, EC 2.7.7.76). Catalysed by molybdenum cofactor cytidylyltransferase: AVL57_07105.
5-Oxoproline <=> L-Glutamate. ATP + 5-Oxoproline + 2 H2O <=> ADP + Orthophosphate + L-Glutamate (R00251, EC 3.5.2.9). Catalysed by 5-oxoprolinase (ATP-hydrolysing) subunit A: AVL57_07300.
Propanoate <=> Propanoyl-CoA. ATP + Propanoate + CoA <=> AMP + Diphosphate + Propanoyl-CoA (R00925, EC 6.2.1.1, 6.2.1.17). Catalysed by acetyl-CoA synthetase: AVL57_18365; propionyl-CoA synthetase: prpE (AVL57_09155).
Propanoate <=> Propanoyl phosphate. ATP + Propanoate <=> ADP + Propanoyl phosphate (R01353, EC 2.7.2.1). Catalysed by acetate kinase: AVL57_09100.
D-Tagatose 6-phosphate <=> D-Tagatose 1,6-bisphosphate. D-Tagatose 6-phosphate + ATP <=> D-Tagatose 1,6-bisphosphate + ADP (R03236, EC 2.7.1.11). Catalysed by 6-phosphofructokinase 1: AVL57_11380.
D-Tagatose 6-phosphate <=> D-Tagatose 1,6-bisphosphate. CTP + D-Tagatose 6-phosphate <=> CDP + D-Tagatose 1,6-bisphosphate (R03237, EC 2.7.1.11). Catalysed by 6-phosphofructokinase 1: AVL57_11380.
D-Tagatose 6-phosphate <=> D-Tagatose 1,6-bisphosphate. UTP + D-Tagatose 6-phosphate <=> UDP + D-Tagatose 1,6-bisphosphate (R03238, EC 2.7.1.11). Catalysed by 6-phosphofructokinase 1: AVL57_11380.
D-Tagatose 6-phosphate <=> D-Tagatose 1,6-bisphosphate. ITP + D-Tagatose 6-phosphate <=> IDP + D-Tagatose 1,6-bisphosphate (R03239, EC 2.7.1.11). Catalysed by 6-phosphofructokinase 1: AVL57_11380.
myo-Inositol 4-phosphate <=> myo-Inositol. myo-Inositol 4-phosphate + H2O <=> myo-Inositol + Orthophosphate (R01186, EC 3.1.3.25). Catalysed by myo-inositol-1(or 4)-monophosphatase: AVL57_14720.
N-Carbamoylputrescine <=> Putrescine. N-Carbamoylputrescine + H2O <=> Putrescine + CO2 + Ammonia (R01152, EC 3.5.1.53). Catalysed by N-carbamoylputrescine amidase: AVL57_19285.
4-Aminobutyraldehyde <=> 4-Aminobutanoate. 4-Aminobutyraldehyde + NADP+ + H2O <=> 4-Aminobutanoate + NADPH + H+ (R01986, EC 1.2.1.3). Catalysed by aldehyde dehydrogenase (NAD+): AVL57_03670.
4-Aminobutyraldehyde <=> 4-Aminobutanoate. 4-Aminobutyraldehyde + NAD+ + H2O <=> 4-Aminobutanoate + NADH + H+ (R02549, EC 1.2.1.3, 1.2.1.-). Catalysed by aldehyde dehydrogenase (NAD+): AVL57_03670; 4-guanidinobutyraldehyde dehydrogenase / NAD-dependent aldehyde dehydrogenase: AVL57_01780.
Agmatine <=> N1-[(S)-3-amino-3-carboxypropyl]agmatine. N1-[(S)-3-amino-3-carboxypropyl]agmatine + NADP+ + H2O <=> Agmatine + L-Aspartate 4-semialdehyde + NADPH + H+ (R13291, EC 1.5.1.55). Catalysed by carboxyaminopropylagmatine dehydrogenase: AVL57_16710.
N1-[(S)-3-amino-3-carboxypropyl]agmatine <=> N1-(3-Aminopropyl)agmatine. N1-[(S)-3-amino-3-carboxypropyl]agmatine <=> N1-(3-Aminopropyl)agmatine + CO2 (R13284, EC 4.1.1.127). Catalysed by carboxyaminopropylagmatine decarboxylase: AVL57_16715.
3,4-Dihydroxymandelaldehyde <=> 3,4-Dihydroxyphenylethyleneglycol. 3,4-Dihydroxyphenylethyleneglycol + NAD+ <=> 3,4-Dihydroxymandelaldehyde + NADH + H+ (R04880, EC 1.1.1.1). Catalysed by S-(hydroxymethyl)glutathione dehydrogenase / alcohol dehydrogenase: AVL57_16620.
N-Methylhydantoin <=> N-Carbamoylsarcosine. ATP + N-Methylhydantoin + 2 H2O <=> ADP + Orthophosphate + N-Carbamoylsarcosine (R03187, EC 3.5.2.14). Catalysed by N-methylhydantoinase A: AVL57_15695; N-methylhydantoinase B: AVL57_15690.
L-Glutamate 5-semialdehyde <=> L-Glutamate. L-Glutamate 5-semialdehyde + NAD+ + H2O <=> L-Glutamate + NADH + H+ (R00245, EC 1.2.1.88). Catalysed by RHH-type transcriptional regulator, proline utilization regulon repressor / proline dehydrogenase / delta 1-pyrroline-5-carboxylate dehydrogenase: putA.
3'-Phosphoadenylyl sulfate <=> Adenylyl sulfate. 3'-Phosphoadenylyl sulfate + H2O <=> Adenylyl sulfate + Orthophosphate (R00508, EC 3.1.3.7). Catalysed by 3'(2'), 5'-bisphosphate nucleotidase: AVL57_10125, AVL57_20385.
Parapyruvate <=> Pyruvate. Parapyruvate <=> 2 Pyruvate (R00008, EC 4.1.3.17). Catalysed by 4-hydroxy-4-methyl-2-oxoglutarate aldolase: AVL57_19205.
2-Dehydro-3-deoxy-L-galactonate <=> (4S)-4,6-Dihydroxy-2,5-dioxohexanoate. 2-Dehydro-3-deoxy-L-galactonate + NAD+ <=> (4S)-4,6-Dihydroxy-2,5-dioxohexanoate + NADH + H+ (R11035, EC 1.1.1.389). Catalysed by 2-dehydro-3-deoxy-L-galactonate 5-dehydrogenase: AVL57_04195.
Lactose <=> alpha-D-Glucose + D-Galactose. Lactose + H2O <=> alpha-D-Glucose + D-Galactose (R01678, EC 3.2.1.23). Catalysed by beta-galactosidase: lacZ (AVL57_02690).
Raffinose <=> Sucrose. Raffinose + H2O <=> D-Galactose + Sucrose (R01103, EC 3.2.1.22). Catalysed by alpha-galactosidase: AVL57_02505.
Melibiose <=> D-Glucose. Melibiose + H2O <=> D-Galactose + D-Glucose (R01101, EC 3.2.1.22). Catalysed by alpha-galactosidase: AVL57_02505.
D-Gal alpha 1->6D-Gal alpha 1->6D-Glucose <=> D-Galactose. D-Gal alpha 1->6D-Gal alpha 1->6D-Glucose + H2O <=> D-Galactose + Melibiose (R05549, EC 3.2.1.22). Catalysed by alpha-galactosidase: AVL57_02505.
Raffinose <=> Stachyose. Stachyose + H2O <=> Raffinose + D-Galactose (R03634, EC 3.2.1.22). Catalysed by alpha-galactosidase: AVL57_02505.
sn-Glycerol 3-phosphate <=> Glycerone phosphate. sn-Glycerol 3-phosphate + NAD+ <=> Glycerone phosphate + NADH + H+ (R00842, EC 1.1.1.94). Catalysed by glycerol-3-phosphate dehydrogenase (NAD(P)+): AVL57_03435.
sn-Glycerol 3-phosphate <=> Glycerone phosphate. sn-Glycerol 3-phosphate + NADP+ <=> Glycerone phosphate + NADPH + H+ (R00844, EC 1.1.1.94). Catalysed by glycerol-3-phosphate dehydrogenase (NAD(P)+): AVL57_03435.
sn-Glycerol 3-phosphate <=> Glycerol. ATP + Glycerol <=> ADP + sn-Glycerol 3-phosphate (R00847, EC 2.7.1.30). Catalysed by glycerol kinase: AVL57_02530.
sn-Glycerol 3-phosphate <=> Glycerone phosphate. sn-Glycerol 3-phosphate + FAD <=> Glycerone phosphate + FADH2 (R00848, EC 1.1.5.3). Catalysed by glycerol-3-phosphate dehydrogenase: glpD (AVL57_02540).
sn-Glycerol 3-phosphate <=> 1-Acyl-sn-glycerol 3-phosphate. Acyl phosphate + sn-Glycerol 3-phosphate <=> 1-Acyl-sn-glycerol 3-phosphate + Orthophosphate (R12241, EC 2.3.1.275). Catalysed by acyl phosphate:glycerol-3-phosphate acyltransferase: AVL57_04710.
1-Organyl-2-lyso-sn-glycero-3-phosphocholine <=> 1-Radyl-2-acyl-sn-glycero-3-phosphocholine. 1-Radyl-2-acyl-sn-glycero-3-phosphocholine + H2O <=> 1-Organyl-2-lyso-sn-glycero-3-phosphocholine + Carboxylate (R07387, EC 3.1.1.4). Catalysed by phospholipase A1/A2: AVL57_14580; TAG lipase / steryl ester hydrolase / phospholipase A2 / LPA acyltransferase: AVL57_13705.
1,2-Diacyl-sn-glycerol <=> Phosphatidate. ATP + 1,2-Diacyl-sn-glycerol <=> ADP + Phosphatidate (R02240, EC 2.7.1.107). Catalysed by diacylglycerol kinase (ATP): AVL57_00085, AVL57_06385.
N-Acetyl-D-glucosamine 6-phosphate <=> D-Glucosamine 6-phosphate. N-Acetyl-D-glucosamine 6-phosphate + H2O <=> D-Glucosamine 6-phosphate + Acetate (R02059, EC 3.5.1.25). Catalysed by N-acetylglucosamine-6-phosphate deacetylase: AVL57_05470.
N-Acetyl-D-glucosamine 6-phosphate <=> N-Acetylmuramic acid 6-phosphate. (R)-Lactate + N-Acetyl-D-glucosamine 6-phosphate <=> N-Acetylmuramic acid 6-phosphate + H2O (R08555, EC 4.2.1.126). Catalysed by N-acetylmuramic acid 6-phosphate etherase: murQ (AVL57_03715).
cis-4-Hydroxy-D-proline <=> 1-Pyrroline-4-hydroxy-2-carboxylate. cis-4-Hydroxy-D-proline + Oxygen <=> 1-Pyrroline-4-hydroxy-2-carboxylate + Hydrogen peroxide (R04221, EC 1.4.3.3). Catalysed by D-amino-acid oxidase: AVL57_13215.
Phytic acid <=> D-myo-Inositol 1,2,4,5,6-pentakisphosphate. Phytic acid + H2O <=> D-myo-Inositol 1,2,4,5,6-pentakisphosphate + Orthophosphate (R03371, EC 3.1.3.8). Catalysed by 3-phytase: AVL57_08240.
Lactosylceramide <=> Globotriaosylceramide. H2O + Globotriaosylceramide <=> D-Galactose + Lactosylceramide (R05961, EC 3.2.1.22). Catalysed by alpha-galactosidase: AVL57_02505.
Pectate <=> 4-(4-Deoxy-alpha-D-gluc-4-enuronosyl)-D-galacturonate. Pectate <=> 4-(4-Deoxy-alpha-D-gluc-4-enuronosyl)-D-galacturonate + Pectate (R02361, EC 4.2.2.2). Catalysed by pectate lyase: AVL57_16920.
5-Dehydro-4-deoxy-D-glucuronate <=> (4S)-4,6-Dihydroxy-2,5-dioxohexanoate (R04383, EC 5.3.1.17). Catalysed by 4-deoxy-L-threo-5-hexosulose-uronate ketol-isomerase: AVL57_12970.
4-Deoxy-L-threo-hex-4-enopyranuronate <=> 5-Dehydro-4-deoxy-D-glucuronate (R13196, EC 4.2.99.25). Catalysed by unsaturated pyranuronate lyase: AVL57_17620.
